Fucose and Rhamnose Degradation (SMP0406657)

Organism: Helicobacter canadensis MIT 98-5491
Category: Metabolite Pathway / Metabolic
Propagated by homology from SMP0000846

Description:
In E. coli, L-fucose and L-rhamnose are metabolized through parallel pathways. The pathways converge after their corresponding aldolase reactions yielding the same products: lactaldehye. Proton symporter can facilitate the import of alpha-L-rhamnopyranose, methylpentose and beta-L-rhamnopyranose into cell for further metabolism, which allow E.coli to grow with carbon and energy. For alpha-L-rhamnopyranose, it is isomerized by a l-rhamnose mutarotase resulting in a beta-L-rhamnopyranose which is then isomerized into a keto-L-rhamnulose by a l-rhamnose isomerase. The keto-L-rhamnulose spontaneously changes into a L-rhamnulofuranose which is phosphorylated by a rhamnulokinase resulting in a L-rhamnulose 1-phosphate. This compound reacts with a rhamnulose-1-phosphate aldolase resulting in a dihydroxyacetone phosphate and a lactaldehyde. For beta-L-rhamnopyranose, it is isomerized by a L-fucose mutarotase resulting in a alpha-L-fucopyranose. This compound is then isomerized by an L-fucose isomerase resulting in a L-fuculose which in turn gets phosphorylated into an L-fuculose 1-phosphate through an L-fuculokinase. The compound L-fuculose 1-phosphate reacts with an L-fuculose phosphate aldolase through a dihydroxyacetone phosphate and a lactaldehyde. Two pathways can both be used for degrading L-lactaldehyde, which the aerobic pathway facilitates the conversion from L-lactic acid to pyruvic acid via L-lactate dehydrogenase, and the anaerobic pathway facilitates conversion from lactaldehyde to propane-1,2-diol via lactaldehyde reductase. Under aerobic conditions, L-lactaldehyde is oxidized in two steps to pyruvate, thereby channeling all the carbons from fucose or rhamnose into central metabolic pathways. Under anaerobic conditions, L-lactaldehyde is reduced to L-1,2-propanediol, which is secreted into the environment.